Transport, extracellular in Enterococcus faecalis TX0470 (part 2 of 2)
Subsystem of AGORA2 Enterococcus faecalis TX0470, a genome-scale metabolic model of Enterococcus faecalis TX0470, version 2.01. It holds 174 reactions and 193 genes.

reaction | equation | compartment | EC | gene rule | PMID
GLYPHEabc: Glycyl-L-phenylalanine transport via ABC system | ATP [cytosol] + Glycylphenylalanine [extracellular space] + H2O [cytosol] => ADP [cytosol] + Glycylphenylalanine [cytosol] + H+ [cytosol] + phosphate [cytosol] | several | - | (HMPREF9510_RS17375 or HMPREF9510_RS14630) or (HMPREF9510_RS17385 or HMPREF9510_RS14640) or (HMPREF9510_RS14635 or HMPREF9510_RS17370) or (HMPREF9510_RS13200 or HMPREF9510_RS17470 or HMPREF9510_RS03780 or HMPREF9510_RS15775 or HMPREF9510_RS16385 or HMPREF9510_RS10635 or HMPREF9510_RS17390 or HMPREF9510_RS15115 or HMPREF9510_RS14655 or HMPREF9510_RS07650) | -
GLYPROabc: Glycyl-L-proline transport via ABC system | ATP [cytosol] + Glycylproline [extracellular space] + H2O [cytosol] => ADP [cytosol] + Glycylproline [cytosol] + H+ [cytosol] + phosphate [cytosol] | several | - | (HMPREF9510_RS17375 or HMPREF9510_RS14630) or (HMPREF9510_RS17385 or HMPREF9510_RS14640) or (HMPREF9510_RS14635 or HMPREF9510_RS17370) or (HMPREF9510_RS15115 or HMPREF9510_RS17390 or HMPREF9510_RS07650 or HMPREF9510_RS14655 or HMPREF9510_RS13200 or HMPREF9510_RS15775 or HMPREF9510_RS16385 or HMPREF9510_RS10635 or HMPREF9510_RS17470 or HMPREF9510_RS03780) | -
GLYTYRabc: Glycyl-L-tyrosine transport via ABC system | ATP [cytosol] + Glycyl-L-tyrosine [extracellular space] + H2O [cytosol] => ADP [cytosol] + Glycyl-L-tyrosine [cytosol] + H+ [cytosol] + phosphate [cytosol] | several | - | (HMPREF9510_RS17375 or HMPREF9510_RS14630) or (HMPREF9510_RS17385 or HMPREF9510_RS14640) or (HMPREF9510_RS17370 or HMPREF9510_RS14635) or (HMPREF9510_RS03780 or HMPREF9510_RS17470 or HMPREF9510_RS16385 or HMPREF9510_RS10635 or HMPREF9510_RS15775 or HMPREF9510_RS13200 or HMPREF9510_RS14655 or HMPREF9510_RS07650 or HMPREF9510_RS17390 or HMPREF9510_RS15115) | -
GLYt2r: Glycine Reversible Transport via Proton Symport | Glycine [extracellular space] + H+ [extracellular space] <=> Glycine [cytosol] + H+ [cytosol] | several | - | 749507.3.356_7.peg | -
GUAt2: guanine transport in via proton symport | Guanine [extracellular space] + H+ [extracellular space] => Guanine [cytosol] + H+ [cytosol] | several | - | - | -
H2Ot: H2O Transport via Diffusion | H2O [extracellular space] <=> H2O [cytosol] | several | - | - | -
HEMEti: Heme transport via ABC system | ATP [cytosol] + H2O [cytosol] + Protoheme [extracellular space] => ADP [cytosol] + H+ [cytosol] + Protoheme [cytosol] + phosphate [cytosol] | several | 3.6.3.41 | - | -
HG2abc: Mercury (Hg+2) ABC transporter | ATP [cytosol] + H2O [cytosol] + Hg2+ [cytosol] => ADP [cytosol] + H+ [cytosol] + Hg2+ [extracellular space] + phosphate [cytosol] | several | - | HMPREF9510_RS07210 or HMPREF9510_RS10430 or HMPREF9510_RS08935 or HMPREF9510_RS14810 or HMPREF9510_RS09925 | -
HISt2r: L-histidine reversible transport via proton symport | H+ [extracellular space] + L-histidine [extracellular space] <=> H+ [cytosol] + L-histidine [cytosol] | several | - | - | -
HMPyrABC: Hydroxymethylpyrimidine transport via ABC | 4-Amino-5-hydroxymethyl-2-methylpyrimidine [extracellular space] + ATP [cytosol] + H2O [cytosol] => 4-Amino-5-hydroxymethyl-2-methylpyrimidine [cytosol] + ADP [cytosol] + H+ [cytosol] + phosphate [cytosol] | several | - | 749507.3.879_29.peg or 749507.3.880_26.peg | -
HYXNt: Hypoxanthine Transport | Hypoxanthine [extracellular space] <=> Hypoxanthine [cytosol] | several | - | HMPREF9510_RS04060 or HMPREF9510_RS12100 | -
ILEt2r: L-isoleucine reversible transport via proton symport | H+ [extracellular space] + L-isoleucine [extracellular space] <=> H+ [cytosol] + L-isoleucine [cytosol] | several | - | HMPREF9510_RS12510 | -
ILEt4: Transport of L-Isoleucine  via Sodium Symport | L-isoleucine [extracellular space] + Sodium [extracellular space] => L-isoleucine [cytosol] + Sodium [cytosol] | several | - | 749507.3.1771_27.peg | -
LACTLt: Lactulose transport via proton symport | H+ [extracellular space] + Lactulose [extracellular space] <=> H+ [cytosol] + Lactulose [cytosol] | several | - | - | -
LCTSabc: lactose transport via ABC system (import) | ATP [cytosol] + H2O [cytosol] + Lactose [extracellular space] => ADP [cytosol] + H+ [cytosol] + Lactose [cytosol] + phosphate [cytosol] | several | - | - | -
LEUt2r: L-leucine reversible transport via proton symport | H+ [extracellular space] + L-leucine [extracellular space] <=> H+ [cytosol] + L-leucine [cytosol] | several | - | HMPREF9510_RS12510 | -
LEUt4: Transport of L-Leucine via Sodium Symport | L-leucine [extracellular space] + Sodium [extracellular space] => L-leucine [cytosol] + Sodium [cytosol] | several | - | 749507.3.1771_27.peg | -
LYSt2r: L-lysine reversible transport via proton symport | H+ [extracellular space] + L-lysine [extracellular space] <=> H+ [cytosol] + L-lysine [cytosol] | several | - | 749507.3.1768_25.peg | -
L_LACt2r: L-Lactate Reversible Transport via Proton Symport | H+ [extracellular space] + L-lactate [extracellular space] <=> H+ [cytosol] + L-lactate [cytosol] | several | - | - | -
MALTHXabc: maltohexaose transport via ABC system | ATP [cytosol] + H2O [cytosol] + Maltohexaose [extracellular space] => ADP [cytosol] + H+ [cytosol] + Maltohexaose [cytosol] + phosphate [cytosol] | several | - | HMPREF9510_RS10140 or HMPREF9510_RS10135 or HMPREF9510_RS10145 | -
MALTTRabc: Maltotriose transport via ABC system | ATP [cytosol] + H2O [cytosol] + maltotriose [extracellular space] => ADP [cytosol] + H+ [cytosol] + maltotriose [cytosol] + phosphate [cytosol] | several | 3.6.3 | HMPREF9510_RS10145 and unknown gene and HMPREF9510_RS10140 and HMPREF9510_RS10135 | -
MALTabc: maltose transport via ABC system | ATP [cytosol] + H2O [cytosol] + Maltose [extracellular space] => ADP [cytosol] + H+ [cytosol] + Maltose [cytosol] + phosphate [cytosol] | several | 3.6.3.19 | (HMPREF9510_RS14310 and HMPREF9510_RS14300 and HMPREF9510_RS14305) or HMPREF9510_RS14500 or (HMPREF9510_RS10145 and HMPREF9510_RS10140 and HMPREF9510_RS10135) | -
MALTpts: maltose transport via PEP:Pyr PTS | Maltose [extracellular space] + Phosphoenolpyruvate [cytosol] => Maltose 6-phosphate [cytosol] + Pyruvate [cytosol] | several | - | unknown gene and (HMPREF9510_RS14405 or HMPREF9510_RS13355) and (HMPREF9510_RS14405 or HMPREF9510_RS13355) and HMPREF9510_RS08710 | -
MALt2r: L-malate reversible transport via proton symport | H+ [extracellular space] + L-malate [extracellular space] <=> H+ [cytosol] + L-malate [cytosol] | several | - | - | -
MANabc: mannose transport via ABC transporter | ATP [cytosol] + H2O [cytosol] + D-Mannose [extracellular space] => ADP [cytosol] + H+ [cytosol] + D-Mannose [cytosol] + phosphate [cytosol] | several | - | - | -
MANpts: D-mannose transport via PEP:Pyr PTS | D-Mannose [extracellular space] + Phosphoenolpyruvate [cytosol] => D-Mannose 6-phosphate [cytosol] + Pyruvate [cytosol] | several | - | (HMPREF9510_RS13380 or HMPREF9510_RS11610 or HMPREF9510_RS16440 or HMPREF9510_RS16585) or (HMPREF9510_RS08710 and (HMPREF9510_RS11605 or HMPREF9510_RS16590 or HMPREF9510_RS16435 or HMPREF9510_RS13385) and (HMPREF9510_RS13395 or HMPREF9510_RS08180 or HMPREF9510_RS0103295 or HMPREF9510_RS16430 or HMPREF9510_RS11600 or HMPREF9510_RS13390) and unknown gene and (HMPREF9510_RS13390 or HMPREF9510_RS16420 or HMPREF9510_RS11595)) | -
METALAabc: L-methionyl-L-alanine transport via ABC system | ATP [cytosol] + H2O [cytosol] + L-methionyl-L-alanine [extracellular space] => ADP [cytosol] + H+ [cytosol] + L-methionyl-L-alanine [cytosol] + phosphate [cytosol] | several | - | (HMPREF9510_RS17375 or HMPREF9510_RS14630) or (HMPREF9510_RS14640 or HMPREF9510_RS17385) or (HMPREF9510_RS17370 or HMPREF9510_RS14635) or (HMPREF9510_RS17390 or HMPREF9510_RS15115 or HMPREF9510_RS14655 or HMPREF9510_RS07650 or HMPREF9510_RS13200 or HMPREF9510_RS17470 or HMPREF9510_RS03780 or HMPREF9510_RS15775 or HMPREF9510_RS10635 or HMPREF9510_RS16385) | -
METDabc: D-methionine transport via ABC system | ATP [cytosol] + H2O [cytosol] + D-Methionine [extracellular space] => ADP [cytosol] + H+ [cytosol] + D-Methionine [cytosol] + phosphate [cytosol] | several | - | unknown gene and (HMPREF9510_RS11265 or HMPREF9510_RS06785) and (WP_002359679.1 or HMPREF9510_RS11270 or HMPREF9510_RS16660 or HMPREF9510_RS06780) | -
METSOX1abc: L-methionine S-oxide transport via ABC system | ATP [cytosol] + H2O [cytosol] + L-Methionine Sulfoxide [extracellular space] => ADP [cytosol] + H+ [cytosol] + L-Methionine Sulfoxide [cytosol] + phosphate [cytosol] | several | - | (HMPREF9510_RS06785 or HMPREF9510_RS11265) and unknown gene and (WP_002359679.1 or HMPREF9510_RS11270 or HMPREF9510_RS16660 or HMPREF9510_RS06780) | -
METSOX2abc: L-methionine R-oxide transport via ABC system | ATP [cytosol] + H2O [cytosol] + L-methionine-R-sulfoxide [extracellular space] => ADP [cytosol] + H+ [cytosol] + L-methionine-R-sulfoxide [cytosol] + phosphate [cytosol] | several | - | (HMPREF9510_RS16660 or HMPREF9510_RS11270 or WP_002359679.1 or HMPREF9510_RS06780) and unknown gene and (HMPREF9510_RS11265 or HMPREF9510_RS06785) | -
METabc: L-methionine transport via ABC system | ATP [cytosol] + H2O [cytosol] + L-methionine [extracellular space] => ADP [cytosol] + H+ [cytosol] + L-methionine [cytosol] + phosphate [cytosol] | several | - | 749507.3.1520_26.peg or 749507.3.1521_27.peg or 749507.3.1522_28.peg or 749507.3.1531_25.peg or 749507.3.2610_23.peg or 749507.3.2612_25.peg or 749507.3.353_23.peg | -
MK8t: Menaquinone Secretion/ Uptake (Menaquinone 8) | Menaquinone 8 [cytosol] <=> Menaquinone 8 [extracellular space] | several | - | - | -
MNLpts: mannitol transport via PEP:Pyr PTS | D-Mannitol [extracellular space] + Phosphoenolpyruvate [cytosol] => D-Mannitol 1-phosphate [cytosol] + Pyruvate [cytosol] | several | - | (HMPREF9510_RS09665 or HMPREF9510_RS09650) and unknown gene and HMPREF9510_RS08710 and (HMPREF9510_RS09655 or HMPREF9510_RS09675) and (HMPREF9510_RS09655 or HMPREF9510_RS09675) | -
MNabc: manganese transport via ABC system | ATP [cytosol] + H2O [cytosol] + Mn2+ [extracellular space] => ADP [cytosol] + H+ [cytosol] + Mn2+ [cytosol] + phosphate [cytosol] | several | 3.6.3.35 | unknown gene and (HMPREF9510_RS11300 or HMPREF9510_RS03595) and (HMPREF9510_RS11295 or HMPREF9510_RS03600) and (HMPREF9510_RS03605 or HMPREF9510_RS11290) | -
MNt2: manganese transport in via proton symport | H+ [extracellular space] + Mn2+ [extracellular space] => H+ [cytosol] + Mn2+ [cytosol] | several | - | HMPREF9510_RS11830 or HMPREF9510_RS03795 | -
MQN7te: Menaquinone 7 secretion | Menaquinone 7 [cytosol] => Menaquinone 7 [extracellular space] | several | - | - | -
MTHFTe: Transport of Thf, Extracellular | 5-Methyltetrahydrofolate [cytosol] => 5-Methyltetrahydrofolate [extracellular space] | several | - | - | -
NACabc: Nicotinic acid transport in via ABC transporter | ATP [cytosol] + H2O [cytosol] + Nicotinate [extracellular space] => ADP [cytosol] + H+ [cytosol] + Nicotinate [cytosol] + phosphate [cytosol] | several | - | 749507.3.2174.peg | -
NAt3_1: Sodium Proton Antiporter (H:Na Is 1:1) | H+ [extracellular space] + Sodium [cytosol] <=> H+ [cytosol] + Sodium [extracellular space] | several | - | (HMPREF9510_RS09935 or HMPREF9510_RS10950) or ((WP_002407310.1 or WP_002385359.1) and (HMPREF9510_RS09935 or HMPREF9510_RS10950)) | -
NH4tb: Transport of Ammonium ion | Ammonium [extracellular space] <=> Ammonium [cytosol] | several | 3.2.1.18 | - | -
NMNP: NMN permease | NMN [extracellular space] => NMN [cytosol] | several | - | 749507.3.1075_8.peg | -
O2t5i: O2 transport in via diffusion | O2 [extracellular space] => O2 [cytosol] | several | - | - | -
PBt: Lead (Pb+2) ABC transporter | ATP [cytosol] + H2O [cytosol] + Lead [cytosol] => ADP [cytosol] + H+ [cytosol] + Lead [extracellular space] + phosphate [cytosol] | several | - | HMPREF9510_RS09925 or HMPREF9510_RS08935 or HMPREF9510_RS10430 or HMPREF9510_RS07210 or HMPREF9510_RS14810 | -
PIabc: phosphate transport via ABC system | ATP [cytosol] + H2O [cytosol] + phosphate [extracellular space] => ADP [cytosol] + H+ [cytosol] + 2 phosphate [cytosol] | several | 3.6.3.27 | (HMPREF9510_RS15935 or HMPREF9510_RS15940) and HMPREF9510_RS15925 and HMPREF9510_RS15930 and (HMPREF9510_RS16190 or HMPREF9510_RS15920) | -
PIt6b: Transport of Orthophosphate | H+ [extracellular space] + phosphate [extracellular space] <=> H+ [cytosol] + phosphate [cytosol] | several | 3.2.1.18 | HMPREF9510_RS06585 | -
PNTOabc: Pantothenate transport via ECF transporter | ATP [cytosol] + H2O [cytosol] + (R)-Pantothenate [extracellular space] => ADP [cytosol] + H+ [cytosol] + phosphate [cytosol] + (R)-Pantothenate [cytosol] | several | - | - | -
PPIt2e: Diphosphate export via proton symport | H+ [cytosol] + Diphosphate [cytosol] => H+ [extracellular space] + Diphosphate [extracellular space] | several | - | HMPREF9510_RS06585 | -
PROabc: L-proline transport via ABC system | ATP [cytosol] + H2O [cytosol] + L-proline [extracellular space] => ADP [cytosol] + H+ [cytosol] + phosphate [cytosol] + L-proline [cytosol] | several | - | HMPREF9510_RS08525 or HMPREF9510_RS08530 | -
PTRCabc: Putrescine-ABC transport | ATP [cytosol] + H2O [cytosol] + Putrescine [extracellular space] => ADP [cytosol] + H+ [cytosol] + phosphate [cytosol] + Putrescine [cytosol] | several | 3.6.3.31 | (HMPREF9510_RS05770 or HMPREF9510_RS07320) and unknown gene and (HMPREF9510_RS05775 or HMPREF9510_RS07330) and unknown gene and (HMPREF9510_RS05765 or HMPREF9510_RS07325) and unknown gene and (HMPREF9510_RS05780 or HMPREF9510_RS07315) | -
PYDAMabc: Pyridoxamine transport via ECF transporter | ATP [cytosol] + H2O [cytosol] + Pyridoxamine [extracellular space] => ADP [cytosol] + H+ [cytosol] + phosphate [cytosol] + Pyridoxamine [cytosol] | several | - | - | -
PYDXNabc: Pyridoxine transport via ECF transporter | ATP [cytosol] + H2O [cytosol] + Pyridoxine [extracellular space] => ADP [cytosol] + H+ [cytosol] + phosphate [cytosol] + Pyridoxine [cytosol] | several | - | - | -
PYDXabc: Pyridoxal transport via ECF transporter | ATP [cytosol] + H2O [cytosol] + Pyridoxal [extracellular space] => ADP [cytosol] + H+ [cytosol] + phosphate [cytosol] + Pyridoxal [cytosol] | several | - | - | -
Q8abc: Ubiquinone-8 uptake via ABC transporter | ATP [cytosol] + H2O [cytosol] + Ubiquinone-8 [extracellular space] => ADP [cytosol] + H+ [cytosol] + phosphate [cytosol] + Ubiquinone-8 [cytosol] | several | - | - | -
R406te: beta-glucuronidase reaction product export R406 | R406 [cytosol] => R406 [extracellular space] | several | - | - | -
R788t2: R788 (Fostamatinib) transport in via proton symport | H+ [extracellular space] + R788 (Fostamatinib) [extracellular space] => H+ [cytosol] + R788 (Fostamatinib) [cytosol] | several | - | - | -
RIBFLVt2: riboflavin transport in via proton symport | H+ [extracellular space] + Riboflavin [extracellular space] => H+ [cytosol] + Riboflavin [cytosol] | several | - | HMPREF9510_RS10790 | -
r1106: Postulated Transport Reaction | Riboflavin [extracellular space] <=> Riboflavin [cytosol] | several | - | 749507.3.1345.peg | -
SALCpts: salicin transport via PEP:Pyr PTS | Phosphoenolpyruvate [cytosol] + Salicin [extracellular space] => Pyruvate [cytosol] + Salicin 6-phosphate [cytosol] | several | - | HMPREF9510_RS08710 and (HMPREF9510_RS04630 or HMPREF9510_RS10060 or HMPREF9510_RS07090) and (HMPREF9510_RS04630 or HMPREF9510_RS10060 or HMPREF9510_RS07090) and (HMPREF9510_RS10060 or HMPREF9510_RS07090 or HMPREF9510_RS04630) and unknown gene | -
SBTpts: D sorbitol transport via PEPPyr PTS | Phosphoenolpyruvate [cytosol] + D-glucitol [extracellular space] => Pyruvate [cytosol] + D-Sorbitol 6-phosphate [cytosol] | several | - | HMPREF9510_RS08710 and HMPREF9510_RS13610 and HMPREF9510_RS13620 and HMPREF9510_RS13615 and unknown gene | -
SERt2r: L-serine reversible transport via proton symport | H+ [extracellular space] + L-serine [extracellular space] <=> H+ [cytosol] + L-serine [cytosol] | several | - | - | -
SO4t2: sulfate transport in via proton symport | H+ [extracellular space] + sulfate [extracellular space] <=> H+ [cytosol] + sulfate [cytosol] | several | - | WP_002378096.1 or HMPREF9510_RS17040 or HMPREF9510_RS14585 | -
SPMDabc: spermidine transport via ABC system | ATP [cytosol] + H2O [cytosol] + Spermidine [extracellular space] => ADP [cytosol] + H+ [cytosol] + phosphate [cytosol] + Spermidine [cytosol] | several | 3.6.3.31 | unknown gene and (HMPREF9510_RS07320 or HMPREF9510_RS05770) and unknown gene and (HMPREF9510_RS05765 or HMPREF9510_RS07325) and (HMPREF9510_RS05775 or HMPREF9510_RS07330) and (HMPREF9510_RS07315 or HMPREF9510_RS05780) and unknown gene | -
SUCCt2r: succinate transport via proton symport | H+ [extracellular space] + Succinate [extracellular space] <=> H+ [cytosol] + Succinate [cytosol] | several | - | - | -
SUCpts: sucrose transport via PEP:Pyr PTS | Phosphoenolpyruvate [cytosol] + Sucrose [extracellular space] => Pyruvate [cytosol] + Sucrose 6-phosphate [cytosol] | several | 2.7.1.69 | unknown gene and (HMPREF9510_RS06550 or HMPREF9510_RS04600) and (HMPREF9510_RS06550 or HMPREF9510_RS04600) and HMPREF9510_RS08710 | -
THFte: Tetrahydrofolate secretion | 5,6,7,8-Tetrahydrofolate [cytosol] => 5,6,7,8-Tetrahydrofolate [extracellular space] | several | - | - | -
THMabc: thiamine transport via ABC system | ATP [cytosol] + H2O [cytosol] + Thiamin [extracellular space] => ADP [cytosol] + H+ [cytosol] + phosphate [cytosol] + Thiamin [cytosol] | several | - | 749507.3.2549.peg | -
THMt3: Thiamine Transport in via Proton Antiport | H+ [cytosol] + Thiamin [extracellular space] <=> H+ [extracellular space] + Thiamin [cytosol] | several | - | HMPREF9510_RS06025 | -
THRt2r: L-threonine reversible transport via proton symport | H+ [extracellular space] + L-threonine [extracellular space] <=> H+ [cytosol] + L-threonine [cytosol] | several | - | - | -
TMAOt2r: Trimethylamine N-oxide transport via proton symport, reversible | H+ [extracellular space] + Trimethylamine N-oxide [extracellular space] <=> H+ [cytosol] + Trimethylamine N-oxide [cytosol] | several | - | - | -
TMAt2r: Trimethylamine transport via proton symport, reversible | H+ [extracellular space] + trimethylamine [extracellular space] <=> H+ [cytosol] + trimethylamine [cytosol] | several | - | - | -
TREpts: trehalose transport via PEP:Pyr PTS | Phosphoenolpyruvate [cytosol] + Trehalose [extracellular space] => Pyruvate [cytosol] + alpha,alpha-Trehalose 6-phosphate [cytosol] | several | 2.7.1.69 | HMPREF9510_RS14260 and HMPREF9510_RS14260 and HMPREF9510_RS08710 and unknown gene | -
TRPt2r: L-tryptophan reversible transport via proton symport | H+ [extracellular space] + L-tryptophan [extracellular space] <=> H+ [cytosol] + L-tryptophan [cytosol] | several | - | - | -
TYMt2r: Tyramine transport in via proton symport reversible | H+ [extracellular space] + Tyramine [extracellular space] <=> H+ [cytosol] + Tyramine [cytosol] | several | - | - | -
TYRt2r: L-tyrosine reversible transport via proton symport | H+ [extracellular space] + L-tyrosine [extracellular space] <=> H+ [cytosol] + L-tyrosine [cytosol] | several | - | 749507.3.970.peg | -
URAt2: uracil transport in via proton symport | H+ [extracellular space] + uracil [extracellular space] => H+ [cytosol] + uracil [cytosol] | several | - | HMPREF9510_RS06025 or (WP_002357410.1 or HMPREF9510_RS16115) | -
VALt2r: L-valine reversible transport via proton symport | H+ [extracellular space] + L-valine [extracellular space] <=> H+ [cytosol] + L-valine [cytosol] | several | - | HMPREF9510_RS12510 | -
VALt4: L-Valine Transport in via Sodium Symport | Sodium [extracellular space] + L-valine [extracellular space] => Sodium [cytosol] + L-valine [cytosol] | several | - | 749507.3.1771_27.peg | -
XANt2: xanthine transport in via proton symport | H+ [extracellular space] + Xanthine [extracellular space] => H+ [cytosol] + Xanthine [cytosol] | several | - | 749507.3.548.peg or 749507.3.614.peg | -
ZNabc: zinc transport via ABC system | ATP [cytosol] + H2O [cytosol] + Zinc [extracellular space] => ADP [cytosol] + H+ [cytosol] + phosphate [cytosol] + Zinc [cytosol] | several | 3.6.3.5 | HMPREF9510_RS13220 and HMPREF9510_RS13230 and (HMPREF9510_RS15230 or HMPREF9510_RS13225) | -
r1144: Major Facilitator (Mfs) Tcdb:2.A.18.6.3 | L-glutamate [extracellular space] + Sodium [extracellular space] => L-glutamate [cytosol] + Sodium [cytosol] | several | - | HMPREF9510_RS09765 | -
r2137: Major Facilitator(MFS) TCDB:2.A.1.14.6 | Chloride [extracellular space] <=> Chloride [cytosol] | several | - | HMPREF9510_RS17025 | -
t7ACZP: 7-Aminoclonazepam transport, reversible, hypothetical reaction | 7-Aminoclonazepam [extracellular space] <=> 7-Aminoclonazepam [cytosol] | several | - | - | -
tANZP: 7-Amino Nitrozepam transport, reversible, hypothetical reaction | 7-Amino Nitrozepam [extracellular space] <=> 7-Amino Nitrozepam [cytosol] | several | - | - | -
tCAP: Chloramphenicol transport, reversible, hypothetical reaction | Chloramphenicol [extracellular space] <=> Chloramphenicol [cytosol] | several | - | - | -
tCZP: Clonazepam transport, reversible, hypothetical reaction | Clonazepam [extracellular space] <=> Clonazepam [cytosol] | several | - | - | -
tNCAP: Nitrosochloramphenicol transport, reversible, hypothetical reaction | Nitrosochloramphenicol [extracellular space] <=> Nitrosochloramphenicol [cytosol] | several | - | - | -
tNZP: Nitrazepam transport, reversible, hypothetical reaction | Nitrazepam, Benzalin, Neozepam [extracellular space] <=> Nitrazepam, Benzalin, Neozepam [cytosol] | several | - | - | -
Cuabc: Copper transport via ABC system | ATP [cytosol] + Cu2+ [extracellular space] + H2O [cytosol] => ADP [cytosol] + Cu2+ [cytosol] + H+ [cytosol] + phosphate [cytosol] | several | 3.6.3.4 | WP_002407687.1 or HMPREF9510_RS08935 or HMPREF9510_RS10430 or HMPREF9510_RS07210 or HMPREF9510_RS14810 or HMPREF9510_RS09925 or WP_002407447.1 | -
Cut1: Copper export via ATPase | ATP [cytosol] + Cu2+ [cytosol] + H2O [cytosol] => ADP [cytosol] + Cu2+ [extracellular space] + H+ [cytosol] + phosphate [cytosol] | several | 3.6.3, 3.6.3.4 | HMPREF9510_RS09925 or WP_002407447.1 or HMPREF9510_RS10430 or WP_002407687.1 or HMPREF9510_RS08935 or HMPREF9510_RS07210 or HMPREF9510_RS14810 | -
Kt1r: potassium transport via uniport reversible (facilitated diffusion) | potassium [extracellular space] <=> potassium [cytosol] | several | - | - | -
Kt3: potassium proton antiporter irreversible | H+ [extracellular space] + potassium [cytosol] => H+ [cytosol] + potassium [extracellular space] | several | - | HMPREF9510_RS09940 or HMPREF9510_RS09100 | -
MG2abc: magnesium transport via ABC system | ATP [cytosol] + H2O [cytosol] + magnesium [extracellular space] => ADP [cytosol] + H+ [cytosol] + magnesium [cytosol] + phosphate [cytosol] | several | 3.6.3.2 | - | -
MGt5: magnesium transport in/out via permease (no H+) | magnesium [cytosol] <=> magnesium [extracellular space] | several | - | HMPREF9510_RS12380 | -
RIBABCte: D-ribose transport out via ABC system | ATP [cytosol] + H2O [cytosol] + D-ribose [cytosol] => ADP [cytosol] + H+ [cytosol] + phosphate [cytosol] + D-ribose [extracellular space] | several | - | unknown gene and HMPREF9510_RS04040 and unknown genes | -
RIBabc: D-ribose transport via ABC system | ATP [cytosol] + H2O [cytosol] + D-ribose [extracellular space] => ADP [cytosol] + H+ [cytosol] + phosphate [cytosol] + D-ribose [cytosol] | several | 3.6.3.17 | unknown genes and HMPREF9510_RS04040) or HMPREF9510_RS0103005 | -